# Carbon metabolism - Encephalitozoon intestinalis
KEGG pathway ein01200
Organism: Encephalitozoon intestinalis (Eukaryotes > Fungi > Fungi incertae sedis > Microsporidia)
Derived from the reference map by orthology, which does not show that the pathway is active here.
Only part of this genome's gene assignments is listed here.
Class: Pathway map

Glycolysis (Embden-Meyerhof pathway), glucose => pyruvate (module M00001, complete in this genome):
Step 1: alpha-D-Glucose => alpha-D-Glucose 6-phosphate. ATP + alpha-D-Glucose <=> ADP + alpha-D-Glucose 6-phosphate (R01786, EC 2.7.1.1). Catalysed by hexokinase: Eint_111430.
Step 2: alpha-D-Glucose 6-phosphate <=> D-Fructose 6-phosphate (R13199, EC 5.3.1.9). Catalysed by glucose-6-phosphate isomerase: Eint_050670.
Step 3: D-Fructose 6-phosphate => D-Fructose 1,6-bisphosphate. Reaction R00756 or R05805.
Step 4: D-Fructose 1,6-bisphosphate <=> Glycerone phosphate + D-Glyceraldehyde 3-phosphate (R01068, EC 4.1.2.13). Catalysed by fructose-bisphosphate aldolase, class I: Eint_010110.
Step 5: Glycerone phosphate <=> D-Glyceraldehyde 3-phosphate. D-Glyceraldehyde 3-phosphate <=> Glycerone phosphate (R01015, EC 5.3.1.1). Catalysed by triosephosphate isomerase (TIM): Eint_110100.
Step 6: D-Glyceraldehyde 3-phosphate <=> 3-Phospho-D-glyceroyl phosphate. D-Glyceraldehyde 3-phosphate + Orthophosphate + NAD+ <=> 3-Phospho-D-glyceroyl phosphate + NADH + H+ (R01061, EC 1.2.1.12). Catalysed by glyceraldehyde 3-phosphate dehydrogenase (phosphorylating): Eint_070740.
Step 7: 3-Phospho-D-glyceroyl phosphate <=> 3-Phospho-D-glycerate. ATP + 3-Phospho-D-glycerate <=> ADP + 3-Phospho-D-glyceroyl phosphate (R01512, EC 2.7.2.3). Catalysed by phosphoglycerate kinase: Eint_050300.
Step 8: 3-Phospho-D-glycerate <=> 2-Phospho-D-glycerate. Reaction R01518.
Step 9: 2-Phospho-D-glycerate <=> Phosphoenolpyruvate. 2-Phospho-D-glycerate <=> Phosphoenolpyruvate + H2O (R00658, EC 4.2.1.11). Catalysed by enolase 1/2/3: Eint_101650.
Step 10: Phosphoenolpyruvate => Pyruvate. ATP + Pyruvate <=> ADP + Phosphoenolpyruvate (R00200, EC 2.7.1.40). Catalysed by pyruvate kinase: Eint_090600.

Further reactions:
  D-Fructose 6-phosphate + D-Glyceraldehyde 3-phosphate <=> D-Erythrose 4-phosphate + D-Xylulose 5-phosphate (R01067, EC 2.2.1.1). Catalysed by transketolase: Eint_060020.
  D-Erythrose 4-phosphate + Glycerone phosphate => Sedoheptulose 1,7-bisphosphate. Sedoheptulose 1,7-bisphosphate <=> Glycerone phosphate + D-Erythrose 4-phosphate (R01829, EC 4.1.2.13). Catalysed by fructose-bisphosphate aldolase, class I: Eint_010110.
  Sedoheptulose 7-phosphate + D-Glyceraldehyde 3-phosphate <=> D-Ribose 5-phosphate + D-Xylulose 5-phosphate (R01641, EC 2.2.1.1). Catalysed by transketolase: Eint_060020.
  beta-D-Glucose 6-phosphate => D-Glucono-1,5-lactone 6-phosphate. beta-D-Glucose 6-phosphate + NADP+ <=> D-Glucono-1,5-lactone 6-phosphate + NADPH + H+ (R02736, EC 1.1.1.363, 1.1.1.49). Catalysed by glucose-6-phosphate 1-dehydrogenase: Eint_081800.
  beta-D-Glucose 6-phosphate => D-Glucono-1,5-lactone 6-phosphate. beta-D-Glucose 6-phosphate + NAD+ <=> D-Glucono-1,5-lactone 6-phosphate + NADH + H+ (R10907, EC 1.1.1.363). Catalysed by glucose-6-phosphate 1-dehydrogenase: Eint_081800.
  Acetate => Acetyl-CoA. ATP + Acetate + CoA <=> AMP + Diphosphate + Acetyl-CoA (R00235, EC 6.2.1.1). Catalysed by acetyl-CoA synthetase: Eint_050290.
  Pyruvate => Acetyl-CoA. Pyruvate + CoA + NAD+ <=> Acetyl-CoA + CO2 + NADH + H+ (R00209, EC 1.2.1.104). Catalysed by pyruvate dehydrogenase E1 component subunit alpha: Eint_091020; pyruvate dehydrogenase E1 component subunit beta: Eint_041140.
  alpha-D-Glucose 6-phosphate <=> beta-D-Fructose 6-phosphate (R02740, EC 5.3.1.9). Catalysed by glucose-6-phosphate isomerase: Eint_050670.

Modules complete in this genome:
  Glycolysis, core module involving three-carbon compounds (M00002)
  Glycolysis (Embden-Meyerhof pathway), glucose => pyruvate (M00001)
